# Bacterial secretion system - Rickettsia prowazekii NMRC Madrid E
KEGG pathway rpn03070
Organism: Rickettsia prowazekii NMRC Madrid E (Prokaryotes > Bacteria > Alphaproteobacteria > Rickettsia)
The steps and any description are KEGG's general ones. This genome's genes are matched to them by orthology.
Class: Environmental Information Processing > Membrane transport

Genes:
  H374_8680: hypothetical protein [K12340]
  H374_4750: Protein translocase subunit SecD [K03072]
  H374_420: reductase [K03074]
  H374_230: Preprotein translocase subunit SecE [K03073]
  H374_780: 190 kDa antigen [K03075]
  H374_4140: 50S ribosomal protein L15 [K03076]
  H374_4760: Protein translocase subunit SecD [K03210]
  H374_1080: CDP-diacylglycerol--glycerol-3-phosphate 3-phosphatidyltransferase [K03217]
  H374_4860: Parvulin-like PPIase [K03070; EC 7.4.2.8]
  H374_2720: DNA polymerase I [K03110]
  H374_860: Transcriptional activator protein CzcR [K03071]
  H374_9220: peptidase [K03106; EC 3.6.5.4]
  H374_2990: Sec-independent protein translocase protein TatA [K03116]
  H374_2640: Serine--tRNA ligase [K03118]
  H374_550: Type IV secretion system protein VirB3 [K03198]
  H374_7940: VirB10 protein [K03204]
  H374_7970: VirB9 [K03204]
  H374_480: Phosphate acetyltransferase [K03201]
  H374_490: hypothetical protein [K03201]
  H374_500: hypothetical protein [K03201]
  H374_520: hypothetical protein [K03201]
  H374_530: hypothetical protein [K03201]
  H374_7950: hypothetical protein [K03203]
  H374_7960: hypothetical protein [K03203]
  H374_7930: VirB10 protein [K03195]
  H374_2620: hypothetical protein [K03199; EC 7.4.2.8]
  H374_540: hypothetical protein [K03199; EC 7.4.2.8]
  H374_7920: Type IV secretion system protein VirD4 [K03196; EC 7.4.2.8]
  H374_7910: Type IV secretion system protein VirD4 [K03205; EC 7.4.2.8]
